Biosynthesis of nucleotide sugars - Candidatus Endolissoclinum faulkneri L2
KEGG pathway thal01250
Organism: Candidatus Endolissoclinum faulkneri L2 (Prokaryotes > Bacteria > Alphaproteobacteria > Endolissoclinum)
The steps and any description are KEGG's general ones. This genome's genes are matched to them by orthology.
Class: Pathway map

UDP-MurNAc biosynthesis, Fru-6P => UDP-MurNAc (module M00995, complete in this genome):
1. D-Fructose 6-phosphate => D-Glucosamine 6-phosphate. L-Glutamine + D-Fructose 6-phosphate <=> L-Glutamate + D-Glucosamine 6-phosphate (R00768, EC 2.6.1.16). Catalysed by glutamine---fructose-6-phosphate transaminase (isomerizing): glmS (A1OE_143).
2. D-Glucosamine 6-phosphate => alpha-D-Glucosamine 1-phosphate. alpha-D-Glucosamine 1-phosphate <=> D-Glucosamine 6-phosphate (R02060, EC 5.4.2.10). Catalysed by phosphoglucosamine mutase: glmM (A1OE_520).
3. alpha-D-Glucosamine 1-phosphate => N-Acetyl-alpha-D-glucosamine 1-phosphate. Acetyl-CoA + alpha-D-Glucosamine 1-phosphate <=> CoA + N-Acetyl-alpha-D-glucosamine 1-phosphate (R05332, EC 2.3.1.157). Catalysed by bifunctional UDP-N-acetylglucosamine pyrophosphorylase / glucosamine-1-phosphate N-acetyltransferase: glmU (A1OE_142).
4. N-Acetyl-alpha-D-glucosamine 1-phosphate => UDP-N-acetyl-alpha-D-glucosamine. UTP + N-Acetyl-alpha-D-glucosamine 1-phosphate <=> Diphosphate + UDP-N-acetyl-alpha-D-glucosamine (R00416, EC 2.7.7.23). Catalysed by bifunctional UDP-N-acetylglucosamine pyrophosphorylase / glucosamine-1-phosphate N-acetyltransferase: glmU.
5. UDP-N-acetyl-alpha-D-glucosamine => UDP-N-acetyl-3-(1-carboxyvinyl)-D-glucosamine. Phosphoenolpyruvate + UDP-N-acetyl-alpha-D-glucosamine <=> UDP-N-acetyl-3-(1-carboxyvinyl)-D-glucosamine + Orthophosphate (R00660, EC 2.5.1.7). Catalysed by UDP-N-acetylglucosamine 1-carboxyvinyltransferase: murA (A1OE_309).
6. UDP-N-acetyl-3-(1-carboxyvinyl)-D-glucosamine => UDP-N-acetylmuramate. UDP-N-acetylmuramate + NAD+ <=> UDP-N-acetyl-3-(1-carboxyvinyl)-D-glucosamine + NADH + H+ (R03191, EC 1.3.1.98). Catalysed by UDP-N-acetylmuramate dehydrogenase: murB (A1OE_1200). Alternatively: UDP-N-acetylmuramate + NADP+ <=> UDP-N-acetyl-3-(1-carboxyvinyl)-D-glucosamine + NADPH + H+ (R03192, EC 1.3.1.98). Catalysed by UDP-N-acetylmuramate dehydrogenase: murB.

dTDP-L-Rha biosynthesis, Glc-1P => dTDP-L-Rha (module M00793, complete in this genome):
1. D-Glucose 1-phosphate => dTDP-glucose. dTTP + D-Glucose 1-phosphate <=> Diphosphate + dTDP-glucose (R02328, EC 2.7.7.24). Catalysed by glucose-1-phosphate thymidylyltransferase: rfbA (A1OE_863).
2. dTDP-glucose => dTDP-4-oxo-6-deoxy-D-glucose. dTDP-glucose <=> dTDP-4-oxo-6-deoxy-D-glucose + H2O (R06513, EC 4.2.1.46). Catalysed by dTDP-glucose 4,6-dehydratase: rfbB (A1OE_861).
3. dTDP-4-oxo-6-deoxy-D-glucose <=> dTDP-4-dehydro-beta-L-rhamnose (R06514, EC 5.1.3.13). Catalysed by dTDP-4-dehydrorhamnose 3,5-epimerase: rfbC (A1OE_1033).
4. dTDP-4-dehydro-beta-L-rhamnose => dTDP-L-rhamnose. dTDP-L-rhamnose + NADP+ <=> dTDP-4-dehydro-beta-L-rhamnose + NADPH + H+ (R02777, EC 1.1.1.133). Catalysed by dTDP-4-dehydrorhamnose reductase: rfbD (A1OE_862).

CMP-KDO biosynthesis, ribulose-5P => CMP-KDO (module M00063, partly present):
1. D-Ribulose 5-phosphate => D-Arabinose 5-phosphate. Reaction R01530. No gene is listed for this step.
2. D-Arabinose 5-phosphate => 3-Deoxy-D-manno-octulosonate 8-phosphate. 3-Deoxy-D-manno-octulosonate 8-phosphate + Orthophosphate <=> Phosphoenolpyruvate + D-Arabinose 5-phosphate + H2O (R03254, EC 2.5.1.55). Catalysed by 2-dehydro-3-deoxyphosphooctonate aldolase (KDO 8-P synthase): kdsA (A1OE_632).
3. 3-Deoxy-D-manno-octulosonate 8-phosphate => 3-Deoxy-D-manno-octulosonate. Reaction R03350. No gene is listed for this step.
4. 3-Deoxy-D-manno-octulosonate => CMP-3-deoxy-D-manno-octulosonate. CTP + 3-Deoxy-D-manno-octulosonate <=> Diphosphate + CMP-3-deoxy-D-manno-octulosonate (R03351, EC 2.7.7.38). Catalysed by 3-deoxy-manno-octulosonate cytidylyltransferase (CMP-KDO synthetase): kdsB (A1OE_350).

Further reactions:
* D-Mannose 6-phosphate <=> D-Mannose 1-phosphate (R01818, EC 5.4.2.8). Catalysed by phosphomannomutase: A1OE_136.
* UDP-glucose => UDP-glucuronate. UDP-glucose + H2O + 2 NAD+ <=> UDP-glucuronate + 2 NADH + 2 H+ (R00286, EC 1.1.1.22). Catalysed by UDPglucose 6-dehydrogenase: A1OE_135.
* alpha-D-Glucose 6-phosphate <=> D-Fructose 6-phosphate (R13199, EC 5.3.1.9). Catalysed by glucose-6-phosphate isomerase: A1OE_107.

Modules complete in this genome:
* dTDP-L-Rha biosynthesis, Glc-1P => dTDP-L-Rha (M00793)
* UDP-GlcNAc biosynthesis, prokaryotes, Fru-6P => UDP-GlcNAc (M00909)
* UDP-MurNAc biosynthesis, Fru-6P => UDP-MurNAc (M00995)
